Carnobacterium_maltaromaticum_A41_bc85_testmultiplegenomes (TheMEMOLab/SalmonMicrobialGenomeAtlas_SMGA): Reactions with no subsystem (part 1 of 3)
Organism: Carnobacterium maltaromaticum
267 reactions and 295 genes.

- H+ + Hydrogen peroxide + NADH => 2 H2O + NAD+ in the cytosol. NADH hydrogen peroxide oxidoreductase (EC 1.11.1.1), encoded by Carnobacterium_maltaromaticum_A41_bc85__testmultiplegenomes.RAST.CDS.74 or Carnobacterium_maltaromaticum_A41_bc85__testmultiplegenomes.RAST.CDS.3557 or Carnobacterium_maltaromaticum_A41_bc85__testmultiplegenomes.RAST.CDS.3558.
- H2O + Adenosine 3',5'-bisphosphate => Phosphate + AMP in the cytosol. Adenosine 3 5 bisphosphate 3 phosphohydrolase (EC 3.1.3.7), encoded by unknown gene.
- NAD+ + D-Mannitol 1-phosphate <=> H+ + NADH + D-Fructose 6-phosphate in the cytosol. D Mannitol 1 phosphate NAD plus 5 oxidoreductase (EC 1.1.1.17), encoded by Carnobacterium_maltaromaticum_A41_bc85__testmultiplegenomes.RAST.CDS.2128.
- D-Glucose 6-phosphate <=> D-Fructose 6-phosphate in the cytosol. D glucose 6 phosphate aldose ketose isomerase (EC 5.3.1.9), encoded by Carnobacterium_maltaromaticum_A41_bc85__testmultiplegenomes.RAST.CDS.1241 or Carnobacterium_maltaromaticum_A41_bc85__testmultiplegenomes.RAST.CDS.1240.
- D-Mannose 6-phosphate <=> D-Fructose 6-phosphate in the cytosol. D mannose 6 phosphate aldose ketose isomerase (EC 5.3.1.8), encoded by Carnobacterium_maltaromaticum_A41_bc85__testmultiplegenomes.RAST.CDS.944.
- ATP + D-Fructose => ADP + H+ + D-Fructose 6-phosphate in the cytosol. ATP D fructose 6 phosphotransferase (EC 2.7.1.1, 2.7.1.4), encoded by Carnobacterium_maltaromaticum_A41_bc85__testmultiplegenomes.RAST.CDS.4192 or Carnobacterium_maltaromaticum_A41_bc85__testmultiplegenomes.RAST.CDS.4191 or Carnobacterium_maltaromaticum_A41_bc85__testmultiplegenomes.RAST.CDS.1236.
- H2O + 6-Phospho-beta-D-glucosyl-(1,4)-D-glucose => D-Glucose + D-Glucose 6-phosphate in the cytosol. 6 phospho beta D glucosyl 1 4 D glucose 6 phosphoglucohydrolase (EC 3.2.1.86), encoded by Carnobacterium_maltaromaticum_A41_bc85__testmultiplegenomes.RAST.CDS.883 or Carnobacterium_maltaromaticum_A41_bc85__testmultiplegenomes.RAST.CDS.755 or Carnobacterium_maltaromaticum_A41_bc85__testmultiplegenomes.RAST.CDS.282 or Carnobacterium_maltaromaticum_A41_bc85__testmultiplegenomes.RAST.CDS.149 or Carnobacterium_maltaromaticum_A41_bc85__testmultiplegenomes.RAST.CDS.3463 or Carnobacterium_maltaromaticum_A41_bc85__testmultiplegenomes.RAST.CDS.3594 or Carnobacterium_maltaromaticum_A41_bc85__testmultiplegenomes.RAST.CDS.283 or Carnobacterium_maltaromaticum_A41_bc85__testmultiplegenomes.RAST.CDS.677 or Carnobacterium_maltaromaticum_A41_bc85__testmultiplegenomes.RAST.CDS.163 or Carnobacterium_maltaromaticum_A41_bc85__testmultiplegenomes.RAST.CDS.3439 or Carnobacterium_maltaromaticum_A41_bc85__testmultiplegenomes.RAST.CDS.1065 or Carnobacterium_maltaromaticum_A41_bc85__testmultiplegenomes.RAST.CDS.229 or Carnobacterium_maltaromaticum_A41_bc85__testmultiplegenomes.RAST.CDS.3595 or Carnobacterium_maltaromaticum_A41_bc85__testmultiplegenomes.RAST.CDS.1185 or Carnobacterium_maltaromaticum_A41_bc85__testmultiplegenomes.RAST.CDS.2632 or Carnobacterium_maltaromaticum_A41_bc85__testmultiplegenomes.RAST.CDS.3815 or Carnobacterium_maltaromaticum_A41_bc85__testmultiplegenomes.RAST.CDS.3462 or Carnobacterium_maltaromaticum_A41_bc85__testmultiplegenomes.RAST.CDS.2794 or Carnobacterium_maltaromaticum_A41_bc85__testmultiplegenomes.RAST.CDS.1121 or Carnobacterium_maltaromaticum_A41_bc85__testmultiplegenomes.RAST.CDS.3334 or Carnobacterium_maltaromaticum_A41_bc85__testmultiplegenomes.RAST.CDS.3335 or Carnobacterium_maltaromaticum_A41_bc85__testmultiplegenomes.RAST.CDS.4104 or Carnobacterium_maltaromaticum_A41_bc85__testmultiplegenomes.RAST.CDS.3816.
- H2O + Arbutin 6-phosphate <=> D-Glucose 6-phosphate + Hydroquinone in the cytosol. Arbutin 6 phosphate glucohydrolase (EC 3.2.1.86), encoded by Carnobacterium_maltaromaticum_A41_bc85__testmultiplegenomes.RAST.CDS.229 or Carnobacterium_maltaromaticum_A41_bc85__testmultiplegenomes.RAST.CDS.3595 or Carnobacterium_maltaromaticum_A41_bc85__testmultiplegenomes.RAST.CDS.3815 or Carnobacterium_maltaromaticum_A41_bc85__testmultiplegenomes.RAST.CDS.3462 or Carnobacterium_maltaromaticum_A41_bc85__testmultiplegenomes.RAST.CDS.1185 or Carnobacterium_maltaromaticum_A41_bc85__testmultiplegenomes.RAST.CDS.2632 or Carnobacterium_maltaromaticum_A41_bc85__testmultiplegenomes.RAST.CDS.3334 or Carnobacterium_maltaromaticum_A41_bc85__testmultiplegenomes.RAST.CDS.2794 or Carnobacterium_maltaromaticum_A41_bc85__testmultiplegenomes.RAST.CDS.1121 or Carnobacterium_maltaromaticum_A41_bc85__testmultiplegenomes.RAST.CDS.3816 or Carnobacterium_maltaromaticum_A41_bc85__testmultiplegenomes.RAST.CDS.3335 or Carnobacterium_maltaromaticum_A41_bc85__testmultiplegenomes.RAST.CDS.4104 or Carnobacterium_maltaromaticum_A41_bc85__testmultiplegenomes.RAST.CDS.883 or Carnobacterium_maltaromaticum_A41_bc85__testmultiplegenomes.RAST.CDS.755 or Carnobacterium_maltaromaticum_A41_bc85__testmultiplegenomes.RAST.CDS.282 or Carnobacterium_maltaromaticum_A41_bc85__testmultiplegenomes.RAST.CDS.149 or Carnobacterium_maltaromaticum_A41_bc85__testmultiplegenomes.RAST.CDS.3594 or Carnobacterium_maltaromaticum_A41_bc85__testmultiplegenomes.RAST.CDS.3463 or Carnobacterium_maltaromaticum_A41_bc85__testmultiplegenomes.RAST.CDS.1065 or Carnobacterium_maltaromaticum_A41_bc85__testmultiplegenomes.RAST.CDS.3439 or Carnobacterium_maltaromaticum_A41_bc85__testmultiplegenomes.RAST.CDS.283 or Carnobacterium_maltaromaticum_A41_bc85__testmultiplegenomes.RAST.CDS.677 or Carnobacterium_maltaromaticum_A41_bc85__testmultiplegenomes.RAST.CDS.163.
- H2O + Maltotetraose <=> D-Glucose + Maltotriose in the cytosol. Maltodextrin glucosidase maltotetraose, encoded by Carnobacterium_maltaromaticum_A41_bc85__testmultiplegenomes.RAST.CDS.2855.
- H2O + Maltoheptaose <=> D-Glucose + Maltohexaose in the cytosol. Maltodextrin glucosidase maltoheptaose, encoded by Carnobacterium_maltaromaticum_A41_bc85__testmultiplegenomes.RAST.CDS.2855.
- H2O + 3-Phospho-D-glyceroyl phosphate => Phosphate + H+ + 3-Phospho-D-glycerate in the cytosol. 3 Phospho D glyceroyl phosphate phosphohydrolase (EC 3.6.1.7), encoded by Carnobacterium_maltaromaticum_A41_bc85__testmultiplegenomes.RAST.CDS.2496.
- Acetyl-CoA + Maltose => CoA + Acetyl-maltose in the cytosol. Acetyl CoA maltose O acetyltransferase (EC 2.3.1.79), encoded by Carnobacterium_maltaromaticum_A41_bc85__testmultiplegenomes.RAST.CDS.325 or Carnobacterium_maltaromaticum_A41_bc85__testmultiplegenomes.RAST.CDS.1110.
- NAD+ + Dihydrolipoamide <=> H+ + NADH + Lipoamide in the cytosol. Dihydrolipoamide NAD plus oxidoreductase (EC 1.8.1.4), encoded by Carnobacterium_maltaromaticum_A41_bc85__testmultiplegenomes.RAST.CDS.1622.
- H2O + Isomaltose => 2 D-Glucose in the cytosol. Isomaltose 6 alpha D glucanohydrolase (EC 3.2.1.10), encoded by Carnobacterium_maltaromaticum_A41_bc85__testmultiplegenomes.RAST.CDS.2855.
- O-Succinylbenzoyl-CoA => CoA + 1,4-Dihydroxy-2-naphthoate in the cytosol. O Succinylbenzoyl CoA 1 4 dihydroxy 2 naphthoate lyase (EC 4.1.3.36), encoded by Carnobacterium_maltaromaticum_A41_bc85__testmultiplegenomes.RAST.CDS.3775.
- Hydroxy ethyl Thiamin diphosphate + 2-Oxobutanoate <=> Thiamine diphosphate + (S)-2-Aceto-2-hydroxybutanoate in the cytosol. S 2 Aceto 2 hydroxybutanoate pyruvate lyase carboxylating (EC 2.2.1.6), encoded by (Carnobacterium_maltaromaticum_A41_bc85__testmultiplegenomes.RAST.CDS.4241 or Carnobacterium_maltaromaticum_A41_bc85__testmultiplegenomes.RAST.CDS.4240 or Carnobacterium_maltaromaticum_A41_bc85__testmultiplegenomes.RAST.CDS.4242) and Carnobacterium_maltaromaticum_A41_bc85__testmultiplegenomes.RAST.CDS.4239.
- 40.1102 ATP + 35.5403 H2O + 0.00280616 Thiamine diphosphate + 0.00280616 NAD+ + 0.00280616 Fe2+ + 0.00280616 Iron (Fe3+) + 0.00280616 NADP+ + 0.00280616 Reduced glutathione + 0.00280616 CoA + 0.0908319 UTP + 0.00280616 FMN + 0.00280616 FAD + 0.00280616 Pyridoxal 5'-phosphate + 0.127801 L-Methionine + 0.00280616 S-Adenosyl-L-methionine + 0.179456 L-Serine + 0.219088 L-Glutamate + 0.219088 L-Glutamine + 0.00280616 Protoheme + 0.135407 GTP + 0.200831 L-Aspartate + 0.427934 L-Alanine + 0.50987 Glycine + 0.00280616 UDP-N-acetyl-D-glucosamine + 0.285438 L-Lysine + 0.200831 L-Asparagine + 0.0841036 CTP + 0.00280616 Riboflavin + 0.246697 L-Arginine + 0.0472019 L-Tryptophan + 0.154519 L-Phenylalanine + 0.120677 L-Tyrosine + 0.0761465 L-Cysteine + 0.00280616 5,6,7,8-Tetrahydrofolate + 0.00280616 10-Formyltetrahydrofolate + 0.211073 L-Threonine + 0.00280616 Biotin + 0.375389 L-Leucine + 0.0210225 DATP + 0.0792636 L-Histidine + 0.352233 L-Valine + 0.00280616 5-Methyltetrahydrofolate + 0.184355 L-Proline + 0.00280616 Adenosylcobalamin + 0.011024 DGTP + 0.0210225 DTTP + 0.241799 L-Isoleucine + 0.011024 DCTP + 0.00280616 Siroheme + 0.0250106 Undecaprenyl diphosphate + 0.00280616 Manganese + 0.00280616 Zinc + 0.00280616 Putrescine + 0.00280616 Spermidine + 0.00280616 Potassium + 0.00280616 ACP + 0.00280616 Calcium + 0.00280616 Copper + 0.00280616 Magnesium + 0.00280616 Sulfate + 0.00280616 Chloride + 0.00280616 Co2+ + 0.00280616 Ubiquinone-8 + 0.00280616 Menaquinone 8 + 0.00280616 2-Demethylmenaquinone 8 + 0.0250106 Core oligosaccharide lipid A + 0.0311453 Phosphatidylglycerol (dioctadecanoyl, n-C18:0) + 0.0311453 Phosphatidylethanolamine (dioctadecanoyl, n-C18:0) + 0.0250106 PGP + 0.0311453 Cardiolipin (tetraoctadecanoyl, n-C18:0) + proteinsynth + dnarep + rnatrans => 40 ADP + 39.9972 Phosphate + 40 H+ + Biomass: total + 0.484611 Diphosphate + 0.00280616 5,6-Dimethylbenzimidazole + 0.00280616 Cobinamide + 0.00280616 Apoprotein + 0.0250106 PGPm1 in the cytosol. GramNegativeBiomass auto biomass, no gene assigned.
- Undecaprenyl-diphospho-N-acetylmuramoyl-(N-acetylglucosamine)-L-ala-D-glu-meso-2,6-diaminopimeloyl-D-ala-D-ala + PGPm1 <=> Undecaprenyl diphosphate + PGP in the cytosol. Peptidoglycan subunit synthesis, encoded by Carnobacterium_maltaromaticum_A41_bc85__testmultiplegenomes.RAST.CDS.1856 or Carnobacterium_maltaromaticum_A41_bc85__testmultiplegenomes.RAST.CDS.1321 or Carnobacterium_maltaromaticum_A41_bc85__testmultiplegenomes.RAST.CDS.2554 or Carnobacterium_maltaromaticum_A41_bc85__testmultiplegenomes.RAST.CDS.1857 or Carnobacterium_maltaromaticum_A41_bc85__testmultiplegenomes.RAST.CDS.1855 or Carnobacterium_maltaromaticum_A41_bc85__testmultiplegenomes.RAST.CDS.2555 or Carnobacterium_maltaromaticum_A41_bc85__testmultiplegenomes.RAST.CDS.1320 or Carnobacterium_maltaromaticum_A41_bc85__testmultiplegenomes.RAST.CDS.2553.
- ATP + H2O + Selenomethionine => Phosphate + H+ + Diphosphate + Se-Adenosylselenomethionine in the cytosol. ATP L selenomethione S adenosyltransferase (EC 2.5.1.6), encoded by Carnobacterium_maltaromaticum_A41_bc85__testmultiplegenomes.RAST.CDS.1244.
- NADP+ + gdprmn <=> H+ + NADPH + gdpormn in the cytosol. dTDP 6 deoxy L mannose NADP plus 4 oxidoreductase (EC 1.1.1.133), encoded by Carnobacterium_maltaromaticum_A41_bc85__testmultiplegenomes.RAST.CDS.3137.
- ATP + Ammonium + Undecaprenyl-diphospho-N-acetylmuramoyl-(N-acetylglucosamine)-L-alanyl-D-glutamyl-L-lysyl-D-alanyl-D-alanine => ADP + Phosphate + H+ + Undecaprenyl-diphospho-N-acetylmuramoyl-(N-acetylglucosamine)-L-alanyl-D-glutaminyl-L-lysyl-D-alanyl-D-alanine in the cytosol. Undecaprenyl diphospho N acetylmuramoyl N acetylglucosamine (EC 6.3.1.2), encoded by Carnobacterium_maltaromaticum_A41_bc85__testmultiplegenomes.RAST.CDS.2404.
- ATP + Ammonium + Undecaprenyl-diphospho-N-acetylmuramoyl-(N-acetylglucosamine)-L-ala-D-glu-meso-2,6-diaminopimeloyl-D-ala-D-ala => ADP + Phosphate + H+ + Undecaprenyl-diphospho-N-acetylmuramoyl-(N-acetylglucosamine)-L-alanyl-D-glutaminyl-meso-2,6-diaminopimeloyl-D-alanyl-D-alanine in the cytosol. Undecaprenyl diphospho N acetylmuramoyl N acetylglucosamine (EC 6.3.1.2), encoded by Carnobacterium_maltaromaticum_A41_bc85__testmultiplegenomes.RAST.CDS.2404.
- Isopentenyl diphosphate + All trans Pentaprenyl diphosphate => H+ + Diphosphate + All trans Hexaprenyl diphosphate in the cytosol. R05613 (EC 2.5.1.-, 2.5.1.33), encoded by Carnobacterium_maltaromaticum_A41_bc85__testmultiplegenomes.RAST.CDS.4059 or (Carnobacterium_maltaromaticum_A41_bc85__testmultiplegenomes.RAST.CDS.4060 or Carnobacterium_maltaromaticum_A41_bc85__testmultiplegenomes.RAST.CDS.4061).
- Isopentenyl diphosphate + All trans Hexaprenyl diphosphate => H+ + Diphosphate + All-trans-Heptaprenyl diphosphate in the cytosol. R05612 (EC 2.5.1.-, 2.5.1.30), encoded by Carnobacterium_maltaromaticum_A41_bc85__testmultiplegenomes.RAST.CDS.4059 and (Carnobacterium_maltaromaticum_A41_bc85__testmultiplegenomes.RAST.CDS.4061 or Carnobacterium_maltaromaticum_A41_bc85__testmultiplegenomes.RAST.CDS.4060).
- Isopentenyl diphosphate + All-trans-Heptaprenyl diphosphate => H+ + Diphosphate + All-trans-Octaprenyl diphosphate in the cytosol. R05611 (EC 2.5.1.-), encoded by unknown gene.
- ATP + 2-Deoxy-5-keto-D-gluconic acid => ADP + H+ + 2-Deoxy-5-keto-D-gluconic acid 6-phosphate in the cytosol. ATP 5 dehydro 2 deoxy D gluconate 6 phosphotransferase, encoded by Carnobacterium_maltaromaticum_A41_bc85__testmultiplegenomes.RAST.CDS.2662 or Carnobacterium_maltaromaticum_A41_bc85__testmultiplegenomes.RAST.CDS.2661.
- H2O + 5-Hydroxyisourate => H+ + CO2 + alltn_R in the cytosol. R06063, encoded by unknown gene.
- H2O + 5-Hydroxyisourate => H+ + CO2 + Allantoin in the cytosol. R06064, encoded by unknown gene.
- H2O + Allantoin <=> Allantoate in the cytosol. Allantoin amidohydrolase (EC 3.5.2.5), encoded by Carnobacterium_maltaromaticum_A41_bc85__testmultiplegenomes.RAST.CDS.232 or Carnobacterium_maltaromaticum_A41_bc85__testmultiplegenomes.RAST.CDS.231.
- ATP + CoA + Fatty acid (Iso-C14:0) => Diphosphate + AMP + itdcoa in the cytosol. FACOAL140ISO (EC 6.2.1.3), encoded by Carnobacterium_maltaromaticum_A41_bc85__testmultiplegenomes.RAST.CDS.204.
- ATP + CoA + Fatty acid (Anteiso-C15:0) => Diphosphate + AMP + aipdcoa in the cytosol. FACOAL150anteiso (EC 6.2.1.3), encoded by Carnobacterium_maltaromaticum_A41_bc85__testmultiplegenomes.RAST.CDS.204.
- ATP + CoA + Fatty acid (Iso-C15:0) => Diphosphate + AMP + ipdcoa in the cytosol. FACOAL150ISO (EC 6.2.1.3), encoded by Carnobacterium_maltaromaticum_A41_bc85__testmultiplegenomes.RAST.CDS.204.
- ATP + CoA + Fatty acid (iso-C16:0) => Diphosphate + AMP + ihdcoa in the cytosol. FACOAL160ISO (EC 6.2.1.3), encoded by Carnobacterium_maltaromaticum_A41_bc85__testmultiplegenomes.RAST.CDS.204.
- ATP + CoA + Fatty acid (Anteiso-C17:0) => Diphosphate + AMP + aihpdcoa in the cytosol. FACOAL170anteiso (EC 6.2.1.3), encoded by Carnobacterium_maltaromaticum_A41_bc85__testmultiplegenomes.RAST.CDS.204.
- ATP + CoA + Fatty acid (Iso-C17:0) => Diphosphate + AMP + ihpdcoa in the cytosol. FACOAL170ISO (EC 6.2.1.3), encoded by Carnobacterium_maltaromaticum_A41_bc85__testmultiplegenomes.RAST.CDS.204.
- 4-methyl-3-hydroxy-hexanoyl-ACP <=> H2O + 4mthex2eACP in the cytosol. 4 methyl 3 hydroxy hexanoyl ACP hydro lyase (EC 4.2.1.0), encoded by Carnobacterium_maltaromaticum_A41_bc85__testmultiplegenomes.RAST.CDS.2382.
- H+ + NADH + 4mthex2eACP => NAD+ + 4mhexACP in the cytosol. 4 methyl trans hex 2 enoyl ACP NAD plus oxidoreductase A specific (EC 1.3.1.0), encoded by Carnobacterium_maltaromaticum_A41_bc85__testmultiplegenomes.RAST.CDS.2786 or Carnobacterium_maltaromaticum_A41_bc85__testmultiplegenomes.RAST.CDS.2787.
- 10m3hddcaACP <=> H2O + 10mtddec2eACP in the cytosol. 10 methyl 3 hydroxy dodecanoyl ACP hydro lyase (EC 4.2.1.0), encoded by Carnobacterium_maltaromaticum_A41_bc85__testmultiplegenomes.RAST.CDS.2382.
- H+ + NADH + 10mtddec2eACP => NAD+ + 10mddcaACP in the cytosol. 10 methyl trans dodec 2 enoyl ACP NAD plus oxidoreductase A specific (EC 1.3.1.0), encoded by Carnobacterium_maltaromaticum_A41_bc85__testmultiplegenomes.RAST.CDS.2787 or Carnobacterium_maltaromaticum_A41_bc85__testmultiplegenomes.RAST.CDS.2786.
- 14m3hpalmACP <=> H2O + 14mtpalm2eACP in the cytosol. 14 methyl 3 hydroxy hexa decanoyl ACP hydro lyase (EC 4.2.1.0), encoded by Carnobacterium_maltaromaticum_A41_bc85__testmultiplegenomes.RAST.CDS.2382.
- H+ + NADH + 14mtpalm2eACP => NAD+ + 14mpalmACP in the cytosol. 14 methyl trans hexa dec 2 enoyl ACP NAD plus oxidoreductase A specific (EC 1.3.1.0), encoded by Carnobacterium_maltaromaticum_A41_bc85__testmultiplegenomes.RAST.CDS.2787 or Carnobacterium_maltaromaticum_A41_bc85__testmultiplegenomes.RAST.CDS.2786.
- 5m3hhexACP <=> H2O + 5mthex2eACP in the cytosol. 5 methyl 3 hydroxy hexanoyl ACP hydro lyase (EC 4.2.1.0), encoded by Carnobacterium_maltaromaticum_A41_bc85__testmultiplegenomes.RAST.CDS.2382.
- H+ + NADH + 5mthex2eACP => NAD+ + 5mhexACP in the cytosol. 5 methyl trans hex 2 enoyl ACP NAD plus oxidoreductase A specific (EC 1.3.1.0), encoded by Carnobacterium_maltaromaticum_A41_bc85__testmultiplegenomes.RAST.CDS.2787 or Carnobacterium_maltaromaticum_A41_bc85__testmultiplegenomes.RAST.CDS.2786.
- 7m3hocACP <=> H2O + 7mtoct2eACP in the cytosol. 7 methyl 3 hydroxy octanoyl ACP hydro lyase (EC 4.2.1.0), encoded by Carnobacterium_maltaromaticum_A41_bc85__testmultiplegenomes.RAST.CDS.2382.
- H+ + NADH + 7mtoct2eACP => NAD+ + 7mocACP in the cytosol. 7 methyl trans oct 2 enoyl ACP NAD plus oxidoreductase A specific (EC 1.3.1.0), encoded by Carnobacterium_maltaromaticum_A41_bc85__testmultiplegenomes.RAST.CDS.2786 or Carnobacterium_maltaromaticum_A41_bc85__testmultiplegenomes.RAST.CDS.2787.
- 11m3hddcaACP <=> H2O + 11mtddec2eACP in the cytosol. 11 methyl 3 hydroxy dodecanoyl ACP hydro lyase (EC 4.2.1.0), encoded by Carnobacterium_maltaromaticum_A41_bc85__testmultiplegenomes.RAST.CDS.2382.
- H+ + NADH + 11mtddec2eACP => NAD+ + 11mddcaACP in the cytosol. 11 methyl trans dodec 2 enoyl ACP NAD plus oxidoreductase A specific (EC 1.3.1.0), encoded by Carnobacterium_maltaromaticum_A41_bc85__testmultiplegenomes.RAST.CDS.2786 or Carnobacterium_maltaromaticum_A41_bc85__testmultiplegenomes.RAST.CDS.2787.
- 15m3hpalmACP <=> H2O + 15mtpalm2eACP in the cytosol. 15 methyl 3 hydroxy hexa decanoyl ACP hydro lyase (EC 4.2.1.0), encoded by Carnobacterium_maltaromaticum_A41_bc85__testmultiplegenomes.RAST.CDS.2382.
- H+ + NADH + 15mtpalm2eACP => NAD+ + 15mpalmACP in the cytosol. 15 methyl trans hexa dec 2 enoyl ACP NAD plus oxidoreductase A specific (EC 1.3.1.0), encoded by Carnobacterium_maltaromaticum_A41_bc85__testmultiplegenomes.RAST.CDS.2787 or Carnobacterium_maltaromaticum_A41_bc85__testmultiplegenomes.RAST.CDS.2786.
- H+ + NADH + 6mtoct2eACP => NAD+ + 6mocACP in the cytosol. 6 methyl trans oct 2 enoyl ACP NAD plus oxidoreductase A specific (EC 1.3.1.0), encoded by Carnobacterium_maltaromaticum_A41_bc85__testmultiplegenomes.RAST.CDS.2787 or Carnobacterium_maltaromaticum_A41_bc85__testmultiplegenomes.RAST.CDS.2786.
- H+ + NADH + 8mtdec2eACP => NAD+ + 8mdcaACP in the cytosol. 8 methyl trans dec 2 enoyl ACP NAD plus oxidoreductase A specific (EC 1.3.1.0), encoded by Carnobacterium_maltaromaticum_A41_bc85__testmultiplegenomes.RAST.CDS.2787 or Carnobacterium_maltaromaticum_A41_bc85__testmultiplegenomes.RAST.CDS.2786.
- H+ + NADH + 12mtmrs2eACP => NAD+ + 12mmyrsACP in the cytosol. 12 methyl trans tetra dec 2 enoyl ACP NAD plus oxidoreductase A specific (EC 1.3.1.0), encoded by Carnobacterium_maltaromaticum_A41_bc85__testmultiplegenomes.RAST.CDS.2786 or Carnobacterium_maltaromaticum_A41_bc85__testmultiplegenomes.RAST.CDS.2787.
- H+ + NADH + 9mtdec2eACP => NAD+ + 9mdcaACP in the cytosol. 9 methyl trans dec 2 enoyl ACP NAD plus oxidoreductase A specific (EC 1.3.1.0), encoded by Carnobacterium_maltaromaticum_A41_bc85__testmultiplegenomes.RAST.CDS.2787 or Carnobacterium_maltaromaticum_A41_bc85__testmultiplegenomes.RAST.CDS.2786.
- H+ + NADH + 13mtmrs2eACP => NAD+ + 13mmyrsACP in the cytosol. 13 methyl trans tetra dec 2 enoyl ACP NAD plus oxidoreductase A specific (EC 1.3.1.0), encoded by Carnobacterium_maltaromaticum_A41_bc85__testmultiplegenomes.RAST.CDS.2787 or Carnobacterium_maltaromaticum_A41_bc85__testmultiplegenomes.RAST.CDS.2786.
- H+ + NADH + 4mtpent2eACP => NAD+ + 4mpentACP in the cytosol. 4 methyl trans pent 2 enoyl ACP NAD plus oxidoreductase A specific (EC 1.3.1.0), encoded by Carnobacterium_maltaromaticum_A41_bc85__testmultiplegenomes.RAST.CDS.2787 or Carnobacterium_maltaromaticum_A41_bc85__testmultiplegenomes.RAST.CDS.2786.
- H+ + NADH + 6mthept2eACP => NAD+ + 6mheptACP in the cytosol. 6 methyl trans hept 2 enoyl ACP NAD plus oxidoreductase A specific (EC 1.3.1.0), encoded by Carnobacterium_maltaromaticum_A41_bc85__testmultiplegenomes.RAST.CDS.2787 or Carnobacterium_maltaromaticum_A41_bc85__testmultiplegenomes.RAST.CDS.2786.
- H+ + NADH + 8mtnon2eACP => NAD+ + 8mnonACP in the cytosol. 8 methyl trans non 2 enoyl ACP NAD plus oxidoreductase A specific (EC 1.3.1.0), encoded by Carnobacterium_maltaromaticum_A41_bc85__testmultiplegenomes.RAST.CDS.2787 or Carnobacterium_maltaromaticum_A41_bc85__testmultiplegenomes.RAST.CDS.2786.
- H+ + NADH + 10mtundec2eACP => NAD+ + 10mundecACP in the cytosol. 10 methyl trans undec 2 enoyl ACP NAD plus oxidoreductase A specific (EC 1.3.1.0), encoded by Carnobacterium_maltaromaticum_A41_bc85__testmultiplegenomes.RAST.CDS.2787 or Carnobacterium_maltaromaticum_A41_bc85__testmultiplegenomes.RAST.CDS.2786.
- H+ + NADH + 12mttritec2eACP => NAD+ + 12mtridecACP in the cytosol. 12 methyl trans tridec 2 enoyl ACP NAD plus oxidoreductase A specific (EC 1.3.1.0), encoded by Carnobacterium_maltaromaticum_A41_bc85__testmultiplegenomes.RAST.CDS.2787 or Carnobacterium_maltaromaticum_A41_bc85__testmultiplegenomes.RAST.CDS.2786.
- H+ + NADH + 14mtpentdec2eACP => NAD+ + 14mpentdecACP in the cytosol. 14 methyl trans pentadec 2 enoyl ACP NAD plus oxidoreductase A specific (EC 1.3.1.0), encoded by Carnobacterium_maltaromaticum_A41_bc85__testmultiplegenomes.RAST.CDS.2787 or Carnobacterium_maltaromaticum_A41_bc85__testmultiplegenomes.RAST.CDS.2786.
- CoA + Myristoyl-ACP (n-C14:0ACP) <=> Tetradecanoyl-CoA (n-C14:0CoA) + ACP in the cytosol. Acyl carrier protein acetyltransferase, encoded by Carnobacterium_maltaromaticum_A41_bc85__testmultiplegenomes.RAST.CDS.2387.
- H+ + CoA + Octadecanoyl-ACP (n-C18:0ACP) <=> ACP + Stearoyl-CoA (n-C18:0CoA) in the cytosol. stearyl ACP acyl carrier protein transferase (EC 2.3.1.3), encoded by Carnobacterium_maltaromaticum_A41_bc85__testmultiplegenomes.RAST.CDS.2387 or Carnobacterium_maltaromaticum_A41_bc85__testmultiplegenomes.RAST.CDS.611.
- ATP + ACP + Tetradecenoate (n-C14:1) => 2 H+ + Diphosphate + AMP + Cis-tetradec-7-enoyl-[acyl-carrier protein] (n-C14:1) in the cytosol. acyl acyl carrier protein synthetase n C14 1 (EC 6.2.1.20), encoded by Carnobacterium_maltaromaticum_A41_bc85__testmultiplegenomes.RAST.CDS.2389 or Carnobacterium_maltaromaticum_A41_bc85__testmultiplegenomes.RAST.CDS.1754.
- 2 H+ + Glycerol 3-phosphate + Cis-tetradec-7-enoyl-[acyl-carrier protein] (n-C14:1) => ACP + 1-tetradec-7-enoyl-sn-glycerol 3-phosphate in the cytosol. glycerol 3 phosphate acyltransferase C14 1 (EC 2.3.1.15), encoded by Carnobacterium_maltaromaticum_A41_bc85__testmultiplegenomes.RAST.CDS.1754 or Carnobacterium_maltaromaticum_A41_bc85__testmultiplegenomes.RAST.CDS.2389.
- H2O + 1-tetradec-7-enoyl-sn-glycerol 3-phosphate => 2 H+ + Glycerol 3-phosphate + Tetradecenoate (n-C14:1) in the cytosol. Lysophospholipase L1 2 acylglycerophosphotidate n C14 1 periplasm (EC 3.1.1.5), encoded by Carnobacterium_maltaromaticum_A41_bc85__testmultiplegenomes.RAST.CDS.104.
- Glycerol 3-phosphate + Dodecanoyl-ACP (n-C12:0ACP) => ACP + 1-dodecanoyl-sn-glycerol 3-phosphate in the cytosol. glycerol 3 phosphate acyltransferase C12 0 (EC 2.3.1.15), encoded by Carnobacterium_maltaromaticum_A41_bc85__testmultiplegenomes.RAST.CDS.2389 or Carnobacterium_maltaromaticum_A41_bc85__testmultiplegenomes.RAST.CDS.1754.
- H2O + 1-dodecanoyl-sn-glycerol 3-phosphate <=> H+ + Glycerol 3-phosphate + Dodecanoate (n-C12:0) in the cytosol. Lysophospholipase L1 2 acylglycerophosphotidate n C12 0 periplasm (EC 3.1.1.5), encoded by Carnobacterium_maltaromaticum_A41_bc85__testmultiplegenomes.RAST.CDS.104.
- ATP + ACP + Dodecanoate (n-C12:0) => H+ + Diphosphate + AMP + Dodecanoyl-ACP (n-C12:0ACP) in the cytosol. laurate acyl carrier protein ligase (EC 6.2.1.20), encoded by Carnobacterium_maltaromaticum_A41_bc85__testmultiplegenomes.RAST.CDS.1754 or Carnobacterium_maltaromaticum_A41_bc85__testmultiplegenomes.RAST.CDS.2389.
- H2O + 1-Acyl-sn-glycero-3-phosphoethanolamine (n-C12:0) <=> H+ + Sn-Glycero-3-phosphoethanolamine + Dodecanoate (n-C12:0) in the cytosol. Lysophospholipase L1 2 acylglycerophosphoethanolamine n C12 0 periplasm (EC 3.1.1.5), encoded by Carnobacterium_maltaromaticum_A41_bc85__testmultiplegenomes.RAST.CDS.104.
- H2O + 1-Acyl-sn-glycero-3-phosphoglycerol (n-C12:0) <=> H+ + Dodecanoate (n-C12:0) + Glycerophosphoglycerol in the cytosol. Lysophospholipase L1 2 acylglycerophosphoglycerol n C12 0 periplasm (EC 3.1.1.5), encoded by Carnobacterium_maltaromaticum_A41_bc85__testmultiplegenomes.RAST.CDS.104.
- H2O + 2-dodecanoyl-sn-glycerol 3-phosphate <=> 2 H+ + Glycerol 3-phosphate + Dodecanoate (n-C12:0) in the cytosol. Lysophospholipase L2 2 acylglycerophosphotidate n C12 0 (EC 3.1.1.5), encoded by Carnobacterium_maltaromaticum_A41_bc85__testmultiplegenomes.RAST.CDS.104.
- H2O + 2-Acyl-sn-glycero-3-phosphoethanolamine (n-C12:0) <=> H+ + Sn-Glycero-3-phosphoethanolamine + Dodecanoate (n-C12:0) in the cytosol. Lysophospholipase L2 2 acylglycerophosphoethanolamine n C12 0 (EC 3.1.1.5), encoded by Carnobacterium_maltaromaticum_A41_bc85__testmultiplegenomes.RAST.CDS.104.
- H2O + 2-Acyl-sn-glycero-3-phosphoglycerol (n-C12:0) <=> H+ + Dodecanoate (n-C12:0) + Glycerophosphoglycerol in the cytosol. Lysophospholipase L2 2 acylglycerophosphoglycerol n C12 0 (EC 3.1.1.5), encoded by Carnobacterium_maltaromaticum_A41_bc85__testmultiplegenomes.RAST.CDS.104.
- H2O + Glycerophosphoglycerol => H+ + Glycerol 3-phosphate + Glycerol in the cytosol. Glycerophosphodiester phosphodiesterase (EC 3.1.4.46), encoded by Carnobacterium_maltaromaticum_A41_bc85__testmultiplegenomes.RAST.CDS.1989 or Carnobacterium_maltaromaticum_A41_bc85__testmultiplegenomes.RAST.CDS.2409 or Carnobacterium_maltaromaticum_A41_bc85__testmultiplegenomes.RAST.CDS.3586 or Carnobacterium_maltaromaticum_A41_bc85__testmultiplegenomes.RAST.CDS.801 or Carnobacterium_maltaromaticum_A41_bc85__testmultiplegenomes.RAST.CDS.3587.
- 2 H+ + Glycerol 3-phosphate + Palmitoyl-ACP (n-C16:0ACP) => ACP + 1-hexadecanoyl-sn-glycerol 3-phosphate in the cytosol. glycerol 3 phosphate acyltransferase C16 0 (EC 2.3.1.15), encoded by Carnobacterium_maltaromaticum_A41_bc85__testmultiplegenomes.RAST.CDS.1754 or Carnobacterium_maltaromaticum_A41_bc85__testmultiplegenomes.RAST.CDS.2389.
- H2O + 1-hexadecanoyl-sn-glycerol 3-phosphate <=> 2 H+ + Glycerol 3-phosphate + Hexadecanoate (n-C16:0) in the cytosol. Lysophospholipase L1 2 acylglycerophosphotidate n C16 0 periplasm (EC 3.1.1.5), encoded by Carnobacterium_maltaromaticum_A41_bc85__testmultiplegenomes.RAST.CDS.104.
- Glycerol 3-phosphate + Menaquinone 8 => Dihydroxyacetone phosphate + Menaquinol 8 in the cytosol. glycerol 3 phosphate dehydrogenase menaquinone 8 (EC 1.1.99.5), encoded by Carnobacterium_maltaromaticum_A41_bc85__testmultiplegenomes.RAST.CDS.1261.
- 2 H+ + Nitrite + 3 Menaquinol 8 => 2 H2O + Ammonium + 3 Menaquinone 8 in the cytosol. nitrite Reductase Menaquinole 8 periplasm, encoded by unknown gene.
- L-Lactate + Menaquinone 8 => Pyruvate + Menaquinol 8 in the cytosol. L Lactate dehydrogenase menaquinone (EC 1.1.2.3), encoded by Carnobacterium_maltaromaticum_A41_bc85__testmultiplegenomes.RAST.CDS.575 or Carnobacterium_maltaromaticum_A41_bc85__testmultiplegenomes.RAST.CDS.1624 or Carnobacterium_maltaromaticum_A41_bc85__testmultiplegenomes.RAST.CDS.941 or Carnobacterium_maltaromaticum_A41_bc85__testmultiplegenomes.RAST.CDS.942 or Carnobacterium_maltaromaticum_A41_bc85__testmultiplegenomes.RAST.CDS.756 or Carnobacterium_maltaromaticum_A41_bc85__testmultiplegenomes.RAST.CDS.1623 or Carnobacterium_maltaromaticum_A41_bc85__testmultiplegenomes.RAST.CDS.574.
- Pyruvate + CTP => H+ + Phosphoenolpyruvate + CDP in the cytosol. CTP pyruvate 2 O phosphotransferase (EC 2.7.1.40), encoded by Carnobacterium_maltaromaticum_A41_bc85__testmultiplegenomes.RAST.CDS.1798 or Carnobacterium_maltaromaticum_A41_bc85__testmultiplegenomes.RAST.CDS.1797.
- Pyruvate + UTP => H+ + UDP + Phosphoenolpyruvate in the cytosol. UTP pyruvate 2 O phosphotransferase (EC 2.7.1.40), encoded by Carnobacterium_maltaromaticum_A41_bc85__testmultiplegenomes.RAST.CDS.1797 or Carnobacterium_maltaromaticum_A41_bc85__testmultiplegenomes.RAST.CDS.1798.
- Pyruvate + D Arabinose => 3-Deoxy-D-manno-2-octulosonate in the cytosol. 3 deoxy D manno octulosonate D arabinose lyase pyruvate forming (EC 4.1.2.23), encoded by unknown gene.
- H+ + NADH + Menaquinone 8 => NAD+ + Menaquinol 8 in the cytosol. NADH dehydrogenase menaquinone 8 0 protons (EC 1.6.5.3), encoded by Carnobacterium_maltaromaticum_A41_bc85__testmultiplegenomes.RAST.CDS.2741 or Carnobacterium_maltaromaticum_A41_bc85__testmultiplegenomes.RAST.CDS.1939 or Carnobacterium_maltaromaticum_A41_bc85__testmultiplegenomes.RAST.CDS.909 or Carnobacterium_maltaromaticum_A41_bc85__testmultiplegenomes.RAST.CDS.1096 or Carnobacterium_maltaromaticum_A41_bc85__testmultiplegenomes.RAST.CDS.1095.
- H2O + Glycerophosphoserine <=> H+ + L-Serine + Glycerol 3-phosphate in the cytosol. Glycerophosphodiester phosphodiesterase Glycerophosphoserine (EC 3.1.4.46), encoded by Carnobacterium_maltaromaticum_A41_bc85__testmultiplegenomes.RAST.CDS.1989 or Carnobacterium_maltaromaticum_A41_bc85__testmultiplegenomes.RAST.CDS.2409 or Carnobacterium_maltaromaticum_A41_bc85__testmultiplegenomes.RAST.CDS.3586 or Carnobacterium_maltaromaticum_A41_bc85__testmultiplegenomes.RAST.CDS.801 or Carnobacterium_maltaromaticum_A41_bc85__testmultiplegenomes.RAST.CDS.3587.
- H2O + 1-tetradecanoyl-sn-glycerol 3-phosphate <=> H+ + Glycerol 3-phosphate + Tetradecanoate (n-C14:0) in the cytosol. Lysophospholipase L1 2 acylglycerophosphotidate n C14 0 periplasm (EC 3.1.1.5), encoded by Carnobacterium_maltaromaticum_A41_bc85__testmultiplegenomes.RAST.CDS.104.
- H2O + 1-hexadec-9-enoyl-sn-glycerol 3-phosphate <=> 2 H+ + Glycerol 3-phosphate + Hexadecenoate (n-C16:1) in the cytosol. Lysophospholipase L1 2 acylglycerophosphotidate n C16 1 periplasm (EC 3.1.1.5), encoded by Carnobacterium_maltaromaticum_A41_bc85__testmultiplegenomes.RAST.CDS.104.
- H2O + 1-octadecanoyl-sn-glycerol 3-phosphate <=> H+ + Glycerol 3-phosphate + Octadecanoate (n-C18:0) in the cytosol. Lysophospholipase L1 2 acylglycerophosphotidate n C18 0 periplasm (EC 3.1.1.5), encoded by Carnobacterium_maltaromaticum_A41_bc85__testmultiplegenomes.RAST.CDS.104.
- H2O + 1-octadec-11-enoyl-sn-glycerol 3-phosphate <=> 2 H+ + Glycerol 3-phosphate + Octadecenoate (n-C18:1) in the cytosol. Lysophospholipase L1 2 acylglycerophosphotidate n C18 1 periplasm (EC 3.1.1.5), encoded by Carnobacterium_maltaromaticum_A41_bc85__testmultiplegenomes.RAST.CDS.104.
- H2O + 2-tetradecanoyl-sn-glycerol 3-phosphate <=> 2 H+ + Glycerol 3-phosphate + Tetradecanoate (n-C14:0) in the cytosol. Lysophospholipase L2 2 acylglycerophosphotidate n C14 0 (EC 3.1.1.5), encoded by Carnobacterium_maltaromaticum_A41_bc85__testmultiplegenomes.RAST.CDS.104.
- H2O + 2-hexadecanoyl-sn-glycerol 3-phosphate <=> 2 H+ + Glycerol 3-phosphate + Hexadecanoate (n-C16:0) in the cytosol. Lysophospholipase L2 2 acylglycerophosphotidate n C16 0 (EC 3.1.1.5), encoded by Carnobacterium_maltaromaticum_A41_bc85__testmultiplegenomes.RAST.CDS.104.
- H2O + 2-hexadec-9-enoyl-sn-glycerol 3-phosphate <=> 2 H+ + Glycerol 3-phosphate + Hexadecenoate (n-C16:1) in the cytosol. Lysophospholipase L2 2 acylglycerophosphotidate n C16 1 (EC 3.1.1.5), encoded by Carnobacterium_maltaromaticum_A41_bc85__testmultiplegenomes.RAST.CDS.104.
- H2O + 2-octadecanoyl-sn-glycerol 3-phosphate <=> 2 H+ + Glycerol 3-phosphate + Octadecanoate (n-C18:0) in the cytosol. Lysophospholipase L2 2 acylglycerophosphotidate n C18 0 (EC 3.1.1.5), encoded by Carnobacterium_maltaromaticum_A41_bc85__testmultiplegenomes.RAST.CDS.104.